One subsystem of AGORA2 Escherichia coli 99 0839, a genome-scale metabolic model of Escherichia coli 99 0839, version 2.01: 28 reactions and 18 genes.

- 2-Octaprenyl-3-methyl-6-methoxy-1,4-benzoquinone + NADPH + O2 => H2O + NADP+ + 2-Octaprenyl-3-methyl-5-hydroxy-6-methoxy-1,4-benzoquinone in the cytosol. oxidoreductase (EC 1.14.13.-), encoded by 1005432.3.846_16.peg. MetaNetX MNXR60025.
- S-Adenosyl-L-methionine + 2-Octaprenyl-3-methyl-5-hydroxy-6-methoxy-1,4-benzoquinone <=> S-Adenosyl-L-homocysteine + Ubiquinone-8 in the cytosol. 3-demethylubiquinone-9 3-o-methyltransferase (EC 2.1.1.64), encoded by 1005432.3.2970_11.peg or 1005432.3.2970_11.peg. MetaNetX MNXR85363.
- S-Adenosyl-L-homocysteine + Menaquinol 7 + NADP+ => 2-Demethylmenaquinone 7 + S-Adenosyl-L-methionine + NADPH in the cytosol. S-adenosylmethione,2-demthylmenaquinone methyltransferase (menaquinone 7), no gene assigned. MetaNetX MNXR93929.
- 2-Demethylmenaquinone 7 + CO2 + NADH + Diphosphate => 1,4-Dihydroxy-2-naphthoate + all-trans-Heptaprenyl diphosphate + NAD+ in the cytosol. 1,4-dihydroxy-2-naphthoate polyprenyltransferase (EC 2.5.1.74), no gene assigned. MetaNetX MNXR79883.
- 1,4-Dihydroxy-2-naphthoate + Phytyl diphosphate <=> CO2 + Demethylphylloquinone + H+ + Diphosphate in the cytosol. 1,4-dihydroxy-2-naphthoate octaprenyltransferase (EC 2.5.1.74), encoded by WP_001308187.1. MetaNetX MNXR74896.
- 1,4-Dihydroxy-2-naphthoate + all-trans-Octaprenyl diphosphate => 2-Demethylmenaquinone 8 + CO2 + H+ + Diphosphate in the cytosol. 1,4-dihydroxy-2-naphthoate octaprenyltransferase, encoded by 1005432.3.4689.peg.
- 2-Demethylmenaquinone 8 + S-Adenosyl-L-methionine <=> S-Adenosyl-L-homocysteine + H+ + Menaquinone 8 in the cytosol. S-adenosylmethione:2-demthylmenaquinone methyltransferase (menaquinone 8), encoded by 1005432.3.4584.peg. MetaNetX MNXR68360.
- 1,4-Dihydroxy-2-naphthoate + H+ + all-trans-Octaprenyl diphosphate => 2-Demethylmenaquinol 8 + CO2 + Diphosphate in the cytosol. 1,4-dihydroxy-2-naphthoate octaprenyltransferase (EC 2.5.1.74), encoded by WP_001308187.1. MetaNetX MNXR55224.
- 2-Demethylmenaquinol 8 + S-Adenosyl-L-methionine => S-Adenosyl-L-homocysteine + H+ + Menaquinol 8 in the cytosol. S-adenosylmethione:2-demthylmenaquinole methyltransferase (menaquinone 8) (EC 2.1.1.163), no gene assigned. MetaNetX MNXR710.
- 2-Octaprenyl-3-methyl-5-hydroxy-6-methoxy-1,4-benzoquinol + S-Adenosyl-L-methionine => S-Adenosyl-L-homocysteine + H+ + Ubiquinol-8 in the cytosol. 3-Dimethylubiquinonol 3-methyltransferase (EC 2.1.1.64), no gene assigned. MetaNetX MNXR1632.
- 2-Octaprenyl-6-hydroxyphenol + S-Adenosyl-L-methionine => 2-Octaprenyl-6-methoxyphenol + S-Adenosyl-L-homocysteine + H+ in the cytosol. 2-octaprenyl-6-hydroxyphenol methylase (EC 2.1.1.222, 2.1.1.64), encoded by 1005432.3.2970_11.peg or 1005432.3.2970_11.peg. MetaNetX MNXR3953.
- 2-Octaprenyl-6-methoxyphenol + O2 => 2-Octaprenyl-6-methoxy-1,4-benzoquinone + H2O in the cytosol. 2-octaprenyl-6-methoxyphenol hydroxylase (EC 1.14.13.-), encoded by 1005432.3.3643.peg. MetaNetX MNXR80794.
- 2-Octaprenyl-6-methoxyphenol + 2 ATP + 3 H2O + NAD+ => 2-Octaprenyl-6-methoxy-1,4-benzoquinol + 2 ADP + 3 H+ + NADH + 2 phosphate in the cytosol. 2-octaprenyl-6-methoxyphenol hydroxylase (anaerobic) (EC 1.14.13.-), no gene assigned.
- 2-Octaprenyl-6-methoxy-1,4-benzoquinol + S-Adenosyl-L-methionine => 2-Octaprenyl-3-methyl-6-methoxy- 1,4-benzoquinol + S-Adenosyl-L-homocysteine + H+ in the cytosol. 2-Octaprenyl-6-methoxy-benzoquinol methylase (EC 2.1.1.201), no gene assigned. MetaNetX MNXR69584.
- 2-Octaprenyl-3-methyl-6-methoxy- 1,4-benzoquinol + 2 ATP + 3 H2O + NAD+ => 2-Octaprenyl-3-methyl-5-hydroxy-6-methoxy-1,4-benzoquinol + 2 ADP + 3 H+ + NADH + 2 phosphate in the cytosol. 2-Octaprenyl-3-methyl-6-methoxy-1,4-benzoquinol hydroxylase (anaerobic) (EC 1.14.13.-), no gene assigned. MetaNetX MNXR69587.
- chorismate => 4-hydroxybenzoate + Pyruvate in the cytosol. Chorismate pyruvate lyase (EC 4.1.3.40), encoded by 1005432.3.4769_1.peg. MetaNetX MNXR1161.
- 4-hydroxybenzoate + all-trans-Octaprenyl diphosphate => 3-Octaprenyl-4-hydroxybenzoate + Diphosphate in the cytosol. Hydroxybenzoate octaprenyltransferase (EC 2.5.1.39), encoded by 1005432.3.4770_4.peg. MetaNetX MNXR55621.
- 3-Octaprenyl-4-hydroxybenzoate + H+ => 2-Octaprenylphenol + CO2 in the cytosol. Octaprenyl-hydroxybenzoate decarboxylase (EC 4.1.1.-), encoded by 1005432.3.4592_6.peg. MetaNetX MNXR3978.
- 2-Octaprenylphenol + 2 ATP + 3 H2O + NAD+ => 2-Octaprenyl-6-hydroxyphenol + 2 ADP + 3 H+ + NADH + 2 phosphate in the cytosol. 2-Octaprenylphenol hydroxylase (anaerobic), no gene assigned. MetaNetX MNXR3981.
- 2-Oxoglutarate + H+ + Isochorismate <=> 2-Succinyl-6-hydroxy-2,4-cyclohexadiene-1-carboxylate + CO2 + Pyruvate in the cytosol. 2 succinyl 6 hydroxy 2 4 cyclohexadiene 1 carboxylate synthase (EC 4.2.99.20, 2.2.1.9), no gene assigned. MetaNetX MNXR27537.
- 2-Succinyl-6-hydroxy-2,4-cyclohexadiene-1-carboxylate => H2O + o-Succinylbenzoate in the cytosol. O-succinylbenzoate-CoA synthase (EC 4.2.1.-), encoded by 1005432.3.3005.peg. MetaNetX MNXR4945.
- ATP + CoA + o-Succinylbenzoate => AMP + Diphosphate + O-Succinylbenzoyl-CoA in the cytosol. o-succinylbenzoate-CoA ligase (EC 6.2.1.26), encoded by 1005432.3.3004.peg. MetaNetX MNXR4944.
- H+ + O-Succinylbenzoyl-CoA => 1,4-Dihydroxy-2-naphthoyl-CoA + H2O in the cytosol. 1,4-dihydroxy-2-naphthoyl-CoA synthase, encoded by BC42_RS10130.
- 1,4-Dihydroxy-2-naphthoyl-CoA + H2O => CoA + 1,4-Dihydroxy-2-naphthoate + H+ in the cytosol. 1,4-dihydroxy-2-naphthoyl-CoA hydrolase, encoded by 1005432.3.2190.peg.
- O-Succinylbenzoyl-CoA => CoA + 1,4-Dihydroxy-2-naphthoate in the cytosol. naphthoate synthase (EC 4.1.3.36), encoded by 1005432.3.3006.peg. MetaNetX MNXR3857.
- chorismate <=> Isochorismate in the cytosol. isochorismate synthase (EC 5.4.99.6), encoded by 1005432.3.768.peg or 1005432.3.3009.peg. MetaNetX MNXR3070.
- 2-Oxoglutarate + H+ + Isochorismate => 2-Succinyl-5-enolpyruvyl-6-hydroxy-3-cyclohexene-1-carboxylate + CO2 in the cytosol. 2-succinyl-5-enolpyruvyl-6-hydroxy-3-cyclohexene-1-carboxylic-acid synthase (EC 2.2.1.9), encoded by 1005432.3.3008.peg. MetaNetX MNXR57284.
- 2-Succinyl-5-enolpyruvyl-6-hydroxy-3-cyclohexene-1-carboxylate => 2-Succinyl-6-hydroxy-2,4-cyclohexadiene-1-carboxylate + Pyruvate in the cytosol. 2-succinyl-6-hydroxy-2,4-cyclohexadiene-1-carboxylate synthase (EC 4.2.99.20), encoded by 1005432.3.3007.peg. MetaNetX MNXR57288.

Subsystem: Ubiquinone and other terpenoid-quinone biosynthesis